Nicotinate and nicotinamide metabolism in Francisella tularensis subsp. tularensis WY96-3418
Subsystem of 418136.12 (emmamglass/PATHGENN), a genome-scale metabolic model of Francisella tularensis subsp. tularensis WY96-3418. It holds 17 reactions and 16 genes.
The model file names no subsystems; reactions are grouped by the subsystem or pathway that their identifiers have in BiGG, VMH, KEGG or MetaCyc, so a group may be only a fragment of its pathway.
Gene identifiers with a prefix, such as ftl:FTL_0901, appear to be sequence matches in KEGG and can belong to other species.

1. 6-hydroxynicotinate 3-monooxygenase, EC 1.14.13.114
   6-Hydroxynicotinate + NADH + O2 + 2 H+ → CO2 + 2,5-Dihydroxypyridine + H2O + NAD  (cytosol)
   Genes: ftl:FTL_0901

2. Nad(P)(+) Transhydrogenase (B-Specific), EC 1.6.1.1, 1.6.1.2, 1.6.1.3
   NAD + NADPH ⇌ NADH + NADP  (cytosol)
   Genes: ftw:FTW_1044

3. NAD diphosphatase, EC 3.6.1.22, 3.6.1.9
   H2O + NAD → AMP + 2 H+ + Nicotinamide ribonucleotide  (cytosol)
   Genes: sper:EW093_10120

4. Nicotinamide-D-ribonucleotide amidohydrolase, EC 3.5.1.42
   H2O + Nicotinamide ribonucleotide ⇌ NH3 + Nicotinate ribonucleotide  (cytosol)
   Genes: fmi:F0R74_01995

5. Nicotinate Phosphoribosyltransferase, EC 2.4.2.11
   Nicotinate ribonucleotide + PPi ⇌ Niacin + PRPP  (cytosol)
   Genes: aaxa:NCTC10138_01451

6. Nicotinamide-D-Ribonucleotide:Diphosphate Phospho-Alpha-D-Ribosyltransferase, EC 2.4.2.12
   Nicotinamide + PRPP → Nicotinamide ribonucleotide + PPi  (cytosol)
   Genes: ftu:FTT_1534c

7. Atp:Nicotinamide-Nucleotide Adenylyltransferase, Nucleus, EC 2.7.7.1, 2.7.7.18
   ATP + Nicotinamide ribonucleotide ⇌ NAD + PPi  (cytosol)
   Genes: gdj:Gdia_1083 or ftw:FTW_1688

8. Nicotinamidase, EC 3.5.1.19, 3.5.1.4
   H2O + Nicotinamide ⇌ NH3 + Niacin  (cytosol)
   Genes: ave:Arcve_0872 or saf:SULAZ_0696

9. Nicotinate D-ribonucleoside:orthophosphate ribosyltransferase, EC 2.4.2.1
   Nicotinate D-ribonucleoside + Phosphate ⇌ H+ + Niacin + Ribose 1-phosphate  (cytosol)
   Genes: ftw:FTW_1473

10. N-Ribosylnicotinamide:orthophosphate ribosyltransferase, EC 2.4.2.1
   N-Ribosylnicotinamide + Phosphate ⇌ H+ + Nicotinamide + Ribose 1-phosphate  (cytosol)
   Genes: ftw:FTW_1473

11. Deamino-NAD+ nucleotidohydrolase, EC 3.6.1.22, 3.6.1.9
   H2O + Deamido-NAD ⇌ AMP + 2 H+ + Nicotinate ribonucleotide  (cytosol)
   Genes: sper:EW093_10120

12. Atp:Nicotinamide-Nucleotide Adenylyltransferase, Nucleus, EC 2.7.7.1, 2.7.7.18
   ATP + Nicotinate ribonucleotide → PPi + Deamido-NAD  (cytosol)
   Genes: gdj:Gdia_1083 or ftw:FTW_1688

13. Nad(+) Synthase (Glutamine-Hydrolysing), EC 6.3.5.1
   Deamido-NAD + H2O + ATP + L-Glutamine → NAD + PPi + AMP + L-Glutamate + 2 H+  (cytosol)
   Genes: lhk:LHK_01269

14. Nad(+) Synthetase, EC 6.3.1.5, 6.3.5.1
   ATP + NH3 + Deamido-NAD → NAD + PPi + AMP + 2 H+  (cytosol)
   Genes: ftw:FTW_0685

15. L-Aspartate Oxidase, EC 1.4.3.16
   O2 + L-Aspartate → H2O2 + Iminoaspartate  (cytosol)
   Genes: ftw:FTW_0631

16. Quinolinate Synthase, EC 2.5.1.72
   Iminoaspartate + Glycerone-phosphate → Quinolinate + 2 H2O + Phosphate + H+  (cytosol)
   Genes: ftw:FTW_0629

17. Rxnbwi-19.X, EC 2.7.1.23
   ATP + NAD ⇌ NADP + ADP + H+  (cytosol)
   Genes: ftw:FTW_0434

Genes: ftl:FTL_0901, lhk:LHK_01269, ftw:FTW_0629, aaxa:NCTC10138_01451, ftw:FTW_1044, ftw:FTW_0685, ftu:FTT_1534c, sper:EW093_10120, fmi:F0R74_01995, gdj:Gdia_1083, ftw:FTW_1688, ave:Arcve_0872, saf:SULAZ_0696, ftw:FTW_0631, ftw:FTW_0434, ftw:FTW_1473